Lactobacillus taiwanensis strain 609r (Tjmoutinho/Lactobacillus): Pentose and glucuronate interconversions
Organism: Lactobacillus taiwanensis
7 reactions and 7 genes.
The model file names no subsystems; reactions are grouped by the subsystem or pathway that their identifiers have in BiGG, VMH, KEGG or MetaCyc, so a group may be only a fragment of its pathway.

1. D-xylose aldose-ketose-isomerase, EC 5.3.1.5
   Xylose <-> D-Lyxulose  (cytosol)
   Genes: 508451_._4_._peg_._1513

2. UTP:alpha-D-glucose-1-phosphate uridylyltransferase, EC 2.7.7.9
   UTP + Glucose-1-phosphate <-> PPi + UDP-glucose  (cytosol)
   Genes: 508451_._4_._peg_._2094

3. rxn05122, EC 3.2.1.67
   H2O + Digalacturonate <-> 2 D-Galacturonate  (cytosol)
   Genes: 508451_._4_._peg_._1275

4. L-ribulose-5-phosphate 3-epimerase, EC 5.-.-.-, 5.1.3.1, 5.1.3.22
   L-ribulose-5-phosphate <-> L-Xylulose 5-phosphate  (cytosol)
   Genes: 508451_._4_._peg_._485

5. L-Arabitol:NADP+ 1-oxidoreductase, EC 1.1.1.21
   NADP + L-Lyxitol <-> NADPH + H+ + L-Arabinose  (cytosol)
   Genes: 508451_._4_._peg_._743

6. L-Arabinose aldose-ketose-isomerase, EC 5.3.1.4
   L-Arabinose <-> L-Ribulose  (cytosol)
   Genes: 508451_._4_._peg_._1519

7. L-xylulose 1-phosphate glycolaldehyde-lyase (glycerone-phosphate-forming), EC 4.1.2.19
   L-Xylulose 1-phosphate <-> Glycerone-phosphate + Glycolaldehyde  (cytosol)
   Genes: 508451_._4_._peg_._2221